Nicotinate and nicotinamide metabolism in an organism or community that the file does not name
Subsystem of bin22.fa_assembly.RAST.mdl (vicru93/Community-scale-metabolic-modelling-in-AD), a genome-scale metabolic model of an organism or community that the file does not name. It holds 8 reactions and 13 genes.
The model file names no subsystems; reactions are grouped by the subsystem or pathway that their identifiers have in BiGG, VMH, KEGG or MetaCyc, so a group may be only a fragment of its pathway.

1. Deamido-NAD+:L-glutamine amido-ligase (AMP-forming), EC 6.3.5.1
   H2O + ATP + L-Glutamine + Deamido-NAD => NAD + PPi + AMP + L-Glutamate + 2 H+  (cytosol)
   Genes: bin22.fa_assembly.RAST.CDS.2197
   Rhea 24387, 24385; KEGG R00257; MetaNetX MNXR97678

2. Nicotinamide ribonucleotide phosphohydrolase, EC 3.1.3.5
   H2O + Nicotinamide ribonucleotide => Phosphate + N-Ribosylnicotinamide  (cytosol)
   Genes: (bin22.fa_assembly.RAST.CDS.1329_mRNA and bin22.fa_assembly.RAST.CDS.1329) or (bin22.fa_assembly.RAST.CDS.943_mRNA and bin22.fa_assembly.RAST.CDS.943 and bin22.fa_assembly.RAST.CDS.1542_mRNA and bin22.fa_assembly.RAST.CDS.1542)
   Rhea 30818, 30816; KEGG R02323; MetaNetX MNXR101970

3. N-Ribosylnicotinamide:orthophosphate ribosyltransferase, EC 2.4.2.1
   Phosphate + N-Ribosylnicotinamide <=> H+ + Nicotinamide + Ribose 1-phosphate  (cytosol)
   Genes: bin22.fa_assembly.RAST.CDS.1882_mRNA and bin22.fa_assembly.RAST.CDS.1810_mRNA and bin22.fa_assembly.RAST.CDS.1810 and bin22.fa_assembly.RAST.CDS.1882
   KEGG R02294; MetaNetX MNXR103048

4. Nicotinate D-ribonucleoside:orthophosphate ribosyltransferase, EC 2.4.2.1
   Phosphate + Nicotinate D-ribonucleoside <=> H+ + Niacin + Ribose 1-phosphate  (cytosol)
   Genes: bin22.fa_assembly.RAST.CDS.1882_mRNA and bin22.fa_assembly.RAST.CDS.1810_mRNA and bin22.fa_assembly.RAST.CDS.1810 and bin22.fa_assembly.RAST.CDS.1882
   KEGG R02295; MetaNetX MNXR102011

5. Nicotinate D-ribonucleotide:diphosphate phosphoribosyltransferase, EC 2.4.2.11
   PRPP + Niacin => PPi + Nicotinate ribonucleotide  (cytosol)
   Rhea 13396, 36166; KEGG R01724; MetaNetX MNXR101909, MNXR101910

6. Nicotinate D-ribonucleotide phosphohydrolase, EC 3.1.3.5
   H2O + Nicotinate ribonucleotide => Phosphate + Nicotinate D-ribonucleoside  (cytosol)
   Genes: (bin22.fa_assembly.RAST.CDS.1329_mRNA and bin22.fa_assembly.RAST.CDS.1329) or (bin22.fa_assembly.RAST.CDS.943_mRNA and bin22.fa_assembly.RAST.CDS.943 and bin22.fa_assembly.RAST.CDS.1542_mRNA and bin22.fa_assembly.RAST.CDS.1542)
   Rhea 30938; KEGG R03346; MetaNetX MNXR102027

7. ATP:NAD+ 2'-phosphotransferase, EC 2.7.1.23
   ATP + NAD <=> NADP + ADP + H+  (cytosol)
   Genes: bin22.fa_assembly.RAST.CDS.2010 and bin22.fa_assembly.RAST.CDS.2010_mRNA
   Rhea 18632, 18630; KEGG R00104; MetaNetX MNXR101882

8. deamido-NAD+:ammonia ligase (AMP-forming), EC 6.3.1.5, 6.3.5.1
   ATP + NH3 + Deamido-NAD => NAD + PPi + AMP + 2 H+  (cytosol)
   Genes: bin22.fa_assembly.RAST.CDS.2197
   Rhea 21191, 21189; KEGG R00189; MetaNetX MNXR101897

Genes: bin22.fa_assembly.RAST.CDS.1329_mRNA, bin22.fa_assembly.RAST.CDS.1329, bin22.fa_assembly.RAST.CDS.943_mRNA, bin22.fa_assembly.RAST.CDS.943, bin22.fa_assembly.RAST.CDS.1542_mRNA, bin22.fa_assembly.RAST.CDS.1542, bin22.fa_assembly.RAST.CDS.2197, bin22.fa_assembly.RAST.CDS.1882_mRNA, bin22.fa_assembly.RAST.CDS.1810_mRNA, bin22.fa_assembly.RAST.CDS.1810, bin22.fa_assembly.RAST.CDS.1882, bin22.fa_assembly.RAST.CDS.2010, bin22.fa_assembly.RAST.CDS.2010_mRNA